GCA_900537995.1 (dienerlab/2026_strain_course): Reactions with no subsystem (part 3 of 3)
Organism: an organism or community that the file does not name
432 reactions and 88 genes.

reaction | equation | compartment | EC | gene rule | PMID
Guanine aminohydrolase | H2O + H+ + Guanine -> NH3 + XAN | cytosol | 3.5.4.3 | - | -
Xanthine ion-coupled transport | H+ [extracellular space] + XAN [extracellular space] <-> H+ [cytosol] + XAN [cytosol] | several | 2.A.40.-.- | - | -
Chorismate hydroxymutase | Chorismate <-> Isochorismate | cytosol | 5.4.4.2 | - | -
menaquinone biosynthesis protein-related | H+ + 2-Oxoglutarate + Isochorismate -> CO2 + Pyruvate + SHCHC | cytosol | 2.2.1.9 | - | -
(1R,6R)-6-hydroxy-2-succinylcyclohexa-2,4-diene-1-carboxylate hydrolyase (2-succinylbenzoate-forming) | SHCHC -> H2O + Succinylbenzoate | cytosol | 4.2.1.113 | - | -
O-Succinylbenzoate:CoA ligase (AMP-forming) | ATP + CoA + Succinylbenzoate -> PPi + H+ + AMP + Succinylbenzoyl-CoA | cytosol | 6.2.1.26 | - | -
O-Succinylbenzoyl-CoA 1,4-dihydroxy-2-naphthoate-lyase | Succinylbenzoyl-CoA -> CoA + 1-4-Dihydroxy-2-naphthoate | cytosol | 4.1.3.36 | - | -
1,4-dihydroxy-2-naphthoate octaprenyltransferase | 1-4-Dihydroxy-2-naphthoate + Farnesylfarnesylgeraniol -> PPi + CO2 + 2-Demethylmenaquinol 8 | cytosol | 2.5.1.74 | - | -
S-adenosylmethione:2-demthylmenaquinole methyltransferase (menaquinone 8) | S-Adenosyl-L-methionine + 2-Demethylmenaquinol 8 -> H+ + S-Adenosyl-homocysteine + Menaquinol 8 | cytosol | 2.1.1.163 | - | -
(2S,3S)-3-hydroxy-2-methylbutanoyl-CoA:NAD+ oxidoreductase | NAD + 2-methyl-3-hydroxy-butyryl-CoA <-> H+ + NADH + 2-Methylacetoacetyl-CoA | cytosol | 1.1.1.178 | - | -
alpha-ribazole 5-phosphate phosphatase | H2O + alpha-Ribazole 5'-phosphate -> Phosphate + alpha-Ribazole | cytosol | 3.1.3.73 | - | -
Riboflavin permease | Riboflavin [extracellular space] <-> Riboflavin [cytosol] | several | - | - | -
Pantothenate reversible transport via proton symport | H+ [extracellular space] + PAN [extracellular space] <-> H+ [cytosol] + PAN [cytosol] | several | - | - | -
nitrite transport in via proton symport, reversible | H+ [extracellular space] + Nitrite [extracellular space] <-> H+ [cytosol] + Nitrite [cytosol] | several | - | - | -
L-tryptophan transport in via proton symport | H+ [extracellular space] + L-Tryptophan [extracellular space] <-> H+ [cytosol] + L-Tryptophan [cytosol] | several | 2.A.3.1.- | - | -
1,2 diacylglycerol transport via flipping (periplasm to cytoplasm, n-C18:0) | 1,2-Diacyl-sn-glycerol dioctadecanoyl [extracellular space] <-> 1,2-Diacyl-sn-glycerol dioctadecanoyl [cytosol] | several | - | - | -
diacylglycerol kinase (n-C18:0) | ATP + 1,2-Diacyl-sn-glycerol dioctadecanoyl -> ADP + 1,2-dioctadecanoyl-sn-glycerol 3-phosphate | cytosol | 2.7.1.107 | - | -
CDP-diacylglycerol synthetase (n-C18:0) | CTP + 1,2-dioctadecanoyl-sn-glycerol 3-phosphate -> PPi + H+ + CDP-1,2-dioctadecanoylglycerol | cytosol | 2.7.7.41 | - | -
(2E,6E)-farnesyl-diphosphate:isopentenyl-diphosphate farnesyltranstransferase (adding 5 isopentenyl units) | 5 Isopentenyldiphosphate + Farnesyldiphosphate -> 5 PPi + 5 H+ + Farnesylfarnesylgeraniol | cytosol | 2.5.1.90 | - | -
rxn03890 | Isopentenyldiphosphate + Farnesylfarnesylgeraniol -> PPi + H+ + all-trans-Heptaprenyl diphosphate + (-)-beta-Phellandrene | cytosol | 2.5.1.84 | - | -
CoA transporter | CoA [extracellular space] <-> CoA [cytosol] | several | - | - | -
Glutathione transport via proton symport | H+ [extracellular space] + GSH [extracellular space] <-> H+ [cytosol] + GSH [cytosol] | several | - | - | -
Cellobiose transport via proton symport | H+ [extracellular space] + CELB [extracellular space] <-> H+ [cytosol] + CELB [cytosol] | several | - | - | -
ATP:D-ribose-5-phosphate diphosphotransferase | ATP + alpha-D-Ribose 5-phosphate -> H+ + AMP + PRPP | cytosol | 2.7.6.1 | - | -
adenine phosphoribosyltransferase | PPi + H+ + AICAR <-> PRPP + C04051 | cytosol | 2.4.2.7 | - | -
D-ribose-5-phosphate aldose-ketose-isomerase | alpha-D-Ribose 5-phosphate <-> D-Ribulose5-phosphate | cytosol | 5.3.1.6 | - | -
Siroheme transport via ABC system | H2O [cytosol] + ATP [cytosol] + Siroheme [extracellular space] -> Phosphate [cytosol] + H+ [cytosol] + ADP [cytosol] + Siroheme [cytosol] | several | - | - | -
NADP+ 2'-phosphohydrolase | H2O + NADP -> Phosphate + NAD | cytosol | 3.1.3.2, 3.1.3.1 | - | -
Riboflavin-5-phosphate phosphohydrolase (acid optimum) | H2O + FMN -> Phosphate + Riboflavin | cytosol | 3.1.3.2, 3.1.3.1 | - | -
Nicotinamide ribonucleotide phosphohydrolase | H2O + Nicotinamide ribonucleotide -> Phosphate + N-Ribosylnicotinamide | cytosol | 3.1.3.5 | - | -
rxn02261 | H2O + 3-Hydroxypropanoyl-CoA -> 2 H+ + CoA + Hydracrylic acid | cytosol | 3.1.2.4 | - | -
3-hydroxypropanoate:NAD+ oxidoreductase | NAD + Hydracrylic acid <-> H+ + NADH + 3-Oxopropanoate | cytosol | 1.1.1.59 | - | -
rxn04782 | H+ + 3-Oxopropanoate -> CO2 + Acetaldehyde | cytosol | 4.2.1.155 | - | -
L-2-amino-3-oxobutanoate decarboxylation (spontaneous) | H+ + L-2-Amino-acetoacetate -> CO2 + Aminoacetone | cytosol | - | - | -
4-phospho-D-erythronate:NAD+ 2-oxidoreductase | NAD + 4-Phosphoerythronate <-> H+ + NADH + 2-Oxo-3-hydroxy-4-phosphobutanoate | cytosol | 1.1.1.290 | - | -
precorrin-6Y:NADP+ oxidoreductase | NADP + Precorrin 6B <-> H+ + NADPH + Precorrin 6A | cytosol | 1.3.1.54 | - | -
fatty-acid--CoA ligase (decanoate), peroxisomal | ATP + CoA + Decanoate -> PPi + H+ + AMP + Decanoyl-CoA | cytosol | 6.2.1.2, 6.2.1.3 | - | -
Sulfur:oxygen oxidoreductase | H2O + O2 + S -> H+ + Sulfite | cytosol | 1.13.11.18 | - | -
acetyl-CoA:2-oxoglutarate C-acetyltransferase (thioester-hydrolysing, carboxymethyl forming) | H+ + CoA + Homocitrate <-> H2O + 2-Oxoglutarate + Acetyl-CoA | cytosol | 2.3.3.14 | - | -
acetyl-CoA carboxylase carboxyl transferase subunit alpha | H2O + CO2 + ATP + Acetyl-CoA -> Phosphate + 2 H+ + ADP + Malonyl-CoA | cytosol | - | - | -
b-ketoacyl synthetase (Anteiso-C17:0) | 17 H+ + 12 NADPH + 6 Malonyl-CoA + 2-Methylbutyryl-CoA -> 5 H2O + 6 CO2 + 12 NADP + 7 CoA + fa12 | cytosol | - | - | -
FACOAL170(anteiso) | ATP + CoA + fa12 -> PPi + AMP + fa12coa | cytosol | 6.2.1.2, 6.2.1.3 | - | -
2-Oxoglutarate dehydrogenase complex | NAD + 2-Oxoglutarate + CoA -> CO2 + NADH + Succinyl-CoA | cytosol | 1.8.1.4 | - | -
(1R,2S)-1-hydroxybutane-1,2,4-tricarboxylate:NAD+ oxidoreductase (decarboxylating) | NAD + Homoisocitrate -> CO2 + NADH + 2-Oxoadipate | cytosol | 1.1.1.87, 1.1.1.286 | - | -
2-oxoadipate dehydrogenase complex | H+ + NAD + CoA + 2-Oxoadipate -> CO2 + NADH + Glutaryl-CoA | cytosol | 1.8.1.4 | - | -
2-Hydroxybutane-1,2,4-tricarboxylate hydro-lyase | Homocitrate <-> H2O + cis-Homoaconitate | cytosol | 4.2.1.114 | - | -
Homoisocitrate hydro-lyase | Homoisocitrate <-> H2O + cis-Homoaconitate | cytosol | 4.2.1.114 | - | -
L-Ascorbate:hydrogen-peroxide oxidoreductase | H2O2 + L-Ascorbate -> 2 H2O + Dehydroascorbate | cytosol | 1.11.1.11 | - | -
4-Hydroxybenzoate:CoA ligase (AMP-forming) | ATP + CoA + 4-Hydroxybenzoate -> PPi + AMP + 4-Hydroxybenzoyl-CoA | cytosol | 6.2.1.27 | - | -
4-fluorobenzoyl CoA fluorohydrolase | H2O + 4-Fluorobenzoyl-CoA <-> H+ + 4-Hydroxybenzoyl-CoA + F- | cytosol | 3.8.1.7 | - | -
3-Phospho-D-glycerate:NAD+ 2-oxidoreductase | NAD + 3-Phosphoglycerate <-> H+ + NADH + 3-Phosphonooxypyruvate | cytosol | 1.1.1.95 | - | -
2'-Deoxycytidine 5'-monophosphate phosphohydrolase | H2O + dCMP -> Phosphate + Deoxycytidine | cytosol | 3.1.3.5 | - | -
Nicotinamide-D-ribonucleotide amidohydrolase | H2O + Nicotinamide ribonucleotide -> NH3 + Nicotinate ribonucleotide | cytosol | 3.5.1.42 | - | -
Nicotinate D-ribonucleotide phosphohydrolase | H2O + Nicotinate ribonucleotide -> Phosphate + Nicotinate D-ribonucleoside | cytosol | 3.1.3.5 | - | -
(R)-2-Hydroxyacid:NAD+ oxidoreductase | NAD + (S)-3-Sulfolactate <-> H+ + NADH + 3-Sulfopyruvate | cytosol | 1.1.1.310 | - | -
cobalt-precorrin-4 methyltransferase | S-Adenosyl-L-methionine + Cobalt-precorrin 4 -> H+ + S-Adenosyl-homocysteine + Cobalt-precorrin 5 | cytosol | 2.1.1.133 | - | -
adenosine 3',5'-bisphosphate,sulfite:oxidized-thioredoxin oxidoreductase (3'-phosphoadenosine-5'-phosphosulfate -forming) | 3-phosphoadenylylsulfate + trdrd -> H+ + Adenosine 3-5-bisphosphate + Sulfite + trdox | cytosol | 1.8.4.8 | - | -
5'-nucleotidase (dIMP) | H2O + dIMP -> Phosphate + Deoxyinosine | cytosol | 3.1.3.5 | - | -
(1R,2S)-1-hydroxybutane-1,2,4-tricarboxylate:NAD+ oxidoreductase (decarboxylating) | H+ + Oxaloglutarate -> CO2 + 2-Oxoadipate | cytosol | 1.1.1.87, 1.1.1.286 | - | -
phosphoadenylyl-sulfate reductase (glutaredoxin) | 3-phosphoadenylylsulfate + glutaredoxin (reduced) -> H+ + Adenosine 3-5-bisphosphate + Sulfite + glutaredoxin (oxidized) | cytosol | 1.8.4.8 | - | -
Sucrose 6-phosphate fructohydrolase | H2O + 6-Phosphosucrose -> D-glucose-6-phosphate + D-Fructose | cytosol | 3.2.1.26, 3.2.1.48 | - | -
4-amino-4-deoxychorismate pyruvate-lyase | ADC -> H+ + Pyruvate + ABEE | cytosol | 4.1.3.38 | - | -
3'-Phospho-5'-adenylyl sulfate 3'-phosphohydrolase | H2O + 3-phosphoadenylylsulfate -> Phosphate + APS | cytosol | 3.1.3.7 | - | -
thiamin monophosphate phosphohydrolase | H2O + Thiamine phosphate -> Phosphate + Thiamin | cytosol | 3.1.3.100 | - | -
Adenosine 5'-monophosphate phosphohydrolase | H2O + AMP -> Phosphate + Adenosine | cytosol | 3.1.3.5 | - | -
5,6-Dihydrouracil amidohydrolase | H2O + Hydrouracil -> H+ + 3-Ureidopropanoate | cytosol | 3.5.2.2 | - | -
Deoxyribokinase | ATP + Thyminose -> H+ + ADP + deoxyribose-5-phosphate | cytosol | 2.7.1.15 | - | -
6-Amino-2-oxohexanoate cyclation | 2-Oxo-6-aminocaproate -> H2O + H+ + delta1-Piperideine-2-carboxylate | cytosol | - | - | -
NADH dehydrogenase (ubiquinone-8 & 3 protons) (periplasm) | 5 H+ [cytosol] + NADH [cytosol] + Ubiquinone-8 [cytosol] <-> NAD [cytosol] + 4 H+ [extracellular space] + Ubiquinol-8 [cytosol] | several | 7.1.1.2 | - | -
Transport of N-acetylglucosamine, extracellular | H+ [extracellular space] + N-Acetyl-D-glucosamine [extracellular space] <-> H+ [cytosol] + N-Acetyl-D-glucosamine [cytosol] | several | - | - | -
ATP:N-acetyl-D-glucosamine 6-phosphotransferase | ATP + N-Acetyl-D-glucosamine -> H+ + ADP + N-Acetyl-D-glucosamine 6-phosphate | cytosol | 2.7.1.59 | - | -
Xylitol:NAD+ 2-oxidoreductase (D-xylulose-forming) | NAD + Xylitol <-> H+ + NADH + D-Lyxulose | cytosol | 1.1.1.9 | - | -
5-deoxyadenosine phosphorylase | Phosphate + 5'-Deoxyadenosine -> Adenine + 5-Deoxyribose-1-phosphate | cytosol | 2.4.2.28 | - | -
(S)-3-Hydroxy-3-methylglutaryl-CoA hydro-lyase (trans-3-methylglutaconyl-CoA-forming) | HMG-CoA <-> H2O + 3-Methylglutaconyl-CoA | cytosol | 4.2.1.18 | - | -
ATP:L-ribulose 5-phosphotransferase | ATP + L-Ribulose -> H+ + ADP + L-ribulose-5-phosphate | cytosol | 2.7.1.16 | - | -
octanoyl-CoA ligase | ATP + CoA + octanoate -> PPi + H+ + AMP + Octanoyl-CoA | cytosol | 6.2.1.2, 6.2.1.3 | - | -
(S)-3-methyl-2-oxopentanoate:NAD+ 2-oxidoreductase (CoA-methylbutanoylating) | NAD + CoA + 3MOP -> CO2 + NADH + 2-Methylbutyryl-CoA | cytosol | 1.2.1.25 | - | -
Dihydroneopterin triphosphate pyrophosphatase | H2O + 7,8-Dihydroneopterin 3'-triphosphate -> PPi + H+ + Dihydroneopterin phosphate | cytosol | 3.6.1.67 | - | -
(3R)-3-Hydroxyacyl-CoA:NADP+ oxidoreductase | NADP + (R)-3-Hydroxyacyl-CoA <-> H+ + NADPH + 3-Oxoacyl-CoA | cytosol | 1.1.1.36 | - | -
Xanthosine 5'-phosphate phosphohydrolase | H2O + XMP -> Phosphate + Xanthosine | cytosol | 3.1.3.5 | - | -
mannitol transport via PEP:Pyr PTS | Phosphoenolpyruvate [cytosol] + D-Mannitol [extracellular space] -> Pyruvate [cytosol] + D-mannitol-1-phosphate [cytosol] | several | - | - | -
D-Mannitol-1-phosphate:NAD+ 5-oxidoreductase | NAD + D-mannitol-1-phosphate <-> H+ + NADH + 6-O-phosphonato-beta-D-fructofuranose | cytosol | 1.1.1.140 | - | -
D-fructose-6-phosphate D-erythrose-4-phosphate-lyase (adding phosphate, acetyl-phosphate-forming) | Phosphate + 6-O-phosphonato-beta-D-fructofuranose -> H2O + Acetylphosphate + D-Erythrose4-phosphate | cytosol | 4.1.2.22 | - | -
3-hydroxyacyl-CoA dehydratase (3-hydroxyoctadecanoyl-CoA) | (S)-3-Hydroxyoctadecanoyl-CoA <-> H2O + (2E)-Octadecenoyl-CoA | cytosol | 4.2.1.17 | - | -
3-methyl-2-oxobutanoate:NAD+ oxidoreductase (CoA-mehtylpropanoylating) | NAD + CoA + 3-Methyl-2-oxobutanoate -> CO2 + NADH + Isobutyryl-CoA | cytosol | 1.2.1.25 | - | -
sucrose transport in via proton symport | H+ [extracellular space] + Sucrose [extracellular space] <-> H+ [cytosol] + Sucrose [cytosol] | several | - | - | -
D-alanine transport via proton symport | H+ [extracellular space] + D-Alanine [extracellular space] <-> H+ [cytosol] + D-Alanine [cytosol] | several | 2.A.3.1.- | - | -
D-Amino acid dehydrogenase | H2O + H+ + FAD + D-Alanine -> NH3 + Pyruvate + FADH2 | cytosol | 1.4.99.6 | - | -
(3R)-3-Hydroxyacyl-CoA hydro-lyase | (R)-3-Hydroxyacyl-CoA <-> H2O + cis-2,3-Dehydroacyl-CoA | cytosol | 4.2.1.17 | - | -
FACOAL140(ISO) | ATP + CoA + fa1 -> PPi + AMP + fa1coa | cytosol | 6.2.1.2, 6.2.1.3 | - | -
isotetradecanoyl-1-acylglycerol-3-phosphate O-acyltransferase | fa1coa + 1-isotetradecanoyl-sn-glycerol 3-phosphate -> H+ + CoA + 1,2-diisotetradecanoyl-sn-glycerol 3-phosphate | cytosol | 2.3.1.51 | - | -
isotetradecanoyl-phosphatidate cytidylyltransferase | CTP + 1,2-diisotetradecanoyl-sn-glycerol 3-phosphate <-> PPi + H+ + CDP-1,2-diisotetradecanoylglycerol | cytosol | 2.7.7.41 | - | -
N-acetylneuraminate proton symport | H+ [extracellular space] + Neu5Ac [extracellular space] <-> H+ [cytosol] + Neu5Ac [cytosol] | several | - | - | -
fatty-acid-CoA ligase (dodecanoate transport via vectoral Co-A coupling) | ATP [cytosol] + CoA [cytosol] + H+ [extracellular space] + ddca [extracellular space] -> PPi [cytosol] + 2 H+ [cytosol] + AMP [cytosol] + Lauroyl-CoA [cytosol] | several | 6.2.1.2, 6.2.1.3 | - | -
fatty-acid-CoA ligase (decanoate transport via vectoral Co-A coupling) | ATP [cytosol] + CoA [cytosol] + H+ [extracellular space] + Decanoate [extracellular space] -> PPi [cytosol] + 2 H+ [cytosol] + AMP [cytosol] + Decanoyl-CoA [cytosol] | several | 6.2.1.2, 6.2.1.3 | - | -
fatty-acid-CoA ligase (hexanoate transport via vectoral Co-A coupling) | ATP [cytosol] + CoA [cytosol] + H+ [extracellular space] + Hexanoate [extracellular space] -> PPi [cytosol] + 2 H+ [cytosol] + AMP [cytosol] + Hexanoyl-CoA [cytosol] | several | 6.2.1.2, 6.2.1.3 | - | -
fatty-acid-CoA ligase (octanoate transport via vectoral Co-A coupling) | ATP [cytosol] + CoA [cytosol] + H+ [extracellular space] + octanoate [extracellular space] -> PPi [cytosol] + 2 H+ [cytosol] + AMP [cytosol] + Octanoyl-CoA [cytosol] | several | 6.2.1.2, 6.2.1.3 | - | -
2-Fucosyllactose ABC transporter | H2O [cytosol] + ATP [cytosol] + 2-Fucosyllactose-e0 [extracellular space] -> Phosphate [cytosol] + H+ [cytosol] + ADP [cytosol] + 2-Fucosyllactose-c0 [cytosol] | several | - | - | -
Enoyl-CoA hydratase | H2O + H+ + Methacrylyl-CoA <-> 3-Hydroxyisobutyryl-CoA | cytosol | 4.2.1.17 | - | -
2-(2-carboxy-4-methylthiazol-5-yl)ethyl phosphate isomerase | (2R,5Z)-4-methyl-5-[2-(phosphonatooxy)ethylidene]-2,5-dihydro-1,3-thiazole-2-carboxylate -> 2-(2-Carboxy-4-methylthiazol-5-yl)ethyl phosphate | cytosol | 5.3.99.10 | - | -
Cytidine-5'-monophosphate phosphohydrolase | H2O + CMP -> Phosphate + Cytidine | cytosol | 3.1.3.5 | - | -
Raffinose fructohydrolase | H2O + Melitose -> D-Fructose + Melibiose | cytosol | 3.2.1.26, 3.2.1.48 | - | -
melibiose transport in via symport | H+ [extracellular space] + Melibiose [extracellular space] <-> H+ [cytosol] + Melibiose [cytosol] | several | - | LR027880_1_1538 | -
melibiose transport in via antiport (periplasm) | Melibiose [cytosol] + H+ [extracellular space] -> H+ [cytosol] + Melibiose [extracellular space] | several | - | LR027880_1_1538 | -
Oxalate transport via proton symport | 2 H+ [extracellular space] + Oxalate [extracellular space] <-> 2 H+ [cytosol] + Oxalate [cytosol] | several | - | - | -
oxalate formate antiporter | Formate [cytosol] + H+ [extracellular space] + Oxalate [extracellular space] <-> H+ [cytosol] + Oxalate [cytosol] + Formate [extracellular space] | several | - | - | -
2'-Deoxyguanosine 5'-monophosphate phosphohydrolase | H2O + dGMP -> Phosphate + Deoxyguanosine | cytosol | 3.1.3.5 | - | -
5,6-Dihydrothymine amidohydrolase | H2O + Dihydrothymine <-> H+ + 3-Ureidoisobutyrate | cytosol | 3.5.2.2 | - | -
acyl-coenzyme A ligase | ATP + CoA + Myristic acid -> PPi + H+ + AMP + Myristoyl-CoA | cytosol | 6.2.1.2, 6.2.1.3 | - | -
myristoyl-1-acylglycerol-3-phosphate O-acyltransferase | H+ + Myristoyl-CoA + 1-tetradecanoyl-sn-glycerol 3-phosphate -> CoA + 1,2-ditetradecanoyl-sn-glycerol 3-phosphate | cytosol | 2.3.1.51 | - | -
NAD transport, nuclear through pores | NAD [extracellular space] <-> NAD [cytosol] | several | - | - | -
TRANS-RXNAVI-26716.ce | GTP [cytosol] + H+ [extracellular space] -> H+ [cytosol] + GTP [extracellular space] | several | - | - | -
Heme transport via ABC system | H2O [cytosol] + ATP [cytosol] + Heme [extracellular space] -> Phosphate [cytosol] + H+ [cytosol] + ADP [cytosol] + Heme [cytosol] | several | - | LR027880_1_1207 or LR027880_1_1507 or LR027880_1_1572 or LR027880_1_801 or LR027880_1_802 or LR027880_1_852 | -
heme-transporting ATPase | H2O [cytosol] + ATP [cytosol] + Heme [cytosol] -> Phosphate [cytosol] + H+ [cytosol] + ADP [cytosol] + Heme [extracellular space] | several | 3.6.3.41 | LR027880_1_1207 or LR027880_1_1507 or LR027880_1_1572 or LR027880_1_801 or LR027880_1_802 or LR027880_1_852 | -
zinc transport via ABC system | H2O [cytosol] + ATP [cytosol] + Zn2+ [extracellular space] -> Phosphate [cytosol] + H+ [cytosol] + ADP [cytosol] + Zn2+ [cytosol] | several | 3.A.1.15.-, 7.2.2.s | LR027880_1_176 or LR027880_1_2298 or LR027880_1_2300 or LR027880_1_3377 or LR027880_1_3746 or LR027880_1_559 | -
Zn2+-exporting ATPase | H2O [cytosol] + ATP [cytosol] + Zn2+ [cytosol] -> Phosphate [cytosol] + H+ [cytosol] + ADP [cytosol] + Zn2+ [extracellular space] | several | 3.6.3.5, 7.2.2.j | LR027880_1_176 or LR027880_1_2298 or LR027880_1_2300 or LR027880_1_3377 or LR027880_1_3746 or LR027880_1_559 | -
zinc (Zn+2) transport out via proton antiport (periplasm) | Zn2+ [cytosol] + 2 H+ [extracellular space] <-> 2 H+ [cytosol] + Zn2+ [extracellular space] | several | - | - | -
ATP phosphohydrolase (polar-amino-acid-importing) | H2O [cytosol] + ATP [cytosol] + L-Lysine [extracellular space] -> Phosphate [cytosol] + H+ [cytosol] + ADP [cytosol] + L-Lysine [cytosol] | several | 3.6.3.21 | LR027880_1_199 or LR027880_1_3012 | -
L-lysine transport out via proton antiport reversible | L-Lysine [cytosol] + H+ [extracellular space] -> H+ [cytosol] + L-Lysine [extracellular space] | several | - | LR027880_1_2334 | -
Lysine transporter | L-Lysine [extracellular space] + H+ [extracellular space] <-> H+ [cytosol] + L-Lysine [cytosol] | several | - | LR027880_1_2334 | -
ATP phosphohydrolase (polar-amino-acid-importing) | H2O [cytosol] + ATP [cytosol] + L-Arginine [extracellular space] -> Phosphate [cytosol] + H+ [cytosol] + ADP [cytosol] + L-Arginine [cytosol] | several | 3.6.3.21, 3.A.1.3.- | LR027880_1_199 or LR027880_1_3012 | -
Arginine symporter | L-Arginine [extracellular space] + H+ [extracellular space] <-> H+ [cytosol] + L-Arginine [cytosol] | several | - | LR027880_1_1465 | -
L-arginine transport out via proton antiport (cytoplasm to periplasm) | L-Arginine [cytosol] + H+ [extracellular space] -> H+ [cytosol] + L-Arginine [extracellular space] | several | - | LR027880_1_1465 | -
ATP phosphohydrolase (polar-amino-acid-importing) | H2O [cytosol] + ATP [cytosol] + L-Glutamine [extracellular space] -> Phosphate [cytosol] + H+ [cytosol] + ADP [cytosol] + L-Glutamine [cytosol] | several | 3.6.3.21, 7.4.2.1 | LR027880_1_199 or LR027880_1_3012 | -
Na+ Glutamine symporter | L-Glutamine [extracellular space] + Na+ [extracellular space] <-> L-Glutamine [cytosol] + Na+ [cytosol] | several | - | LR027880_1_1203 or LR027880_1_3320 | -
L-glutamine reversible transport via proton symport | L-Glutamine [extracellular space] + H+ [extracellular space] <-> H+ [cytosol] + L-Glutamine [cytosol] | several | - | LR027880_1_1203 or LR027880_1_3320 | -
L-glutamine transport in via proton antiport (vacuolar) | L-Glutamine [cytosol] + H+ [extracellular space] -> H+ [cytosol] + L-Glutamine [extracellular space] | several | - | LR027880_1_1203 or LR027880_1_3320 | -
ornithine transport via ABC system | H2O [cytosol] + ATP [cytosol] + Ornithine [extracellular space] -> Phosphate [cytosol] + H+ [cytosol] + ADP [cytosol] + Ornithine [cytosol] | several | 3.6.3.21 | LR027880_1_199 or LR027880_1_3012 | -
Arginine permease | Ornithine [extracellular space] + H+ [extracellular space] <-> H+ [cytosol] + Ornithine [cytosol] | several | - | LR027880_1_1465 | -
ornithine mitochondrial transport via proton antiport | Ornithine [cytosol] + H+ [extracellular space] -> H+ [cytosol] + Ornithine [extracellular space] | several | - | LR027880_1_1465 | -
L-ornithine carboxy-lyase (putrescine-forming) | H+ + Ornithine -> CO2 + Putrescine | cytosol | 4.1.1.17 | - | -
monosaccharide-transporting ATPase | H2O [cytosol] + ATP [cytosol] + D-Ribose [extracellular space] -> Phosphate [cytosol] + H+ [cytosol] + ADP [cytosol] + D-Ribose [cytosol] | several | 3.6.3.17 | LR027880_1_1038 or LR027880_1_2949 or LR027880_1_2993 | -
D-ribose transport out via ABC system | H2O [cytosol] + ATP [cytosol] + D-Ribose [cytosol] -> Phosphate [cytosol] + H+ [cytosol] + ADP [cytosol] + D-Ribose [extracellular space] | several | 3.A.1.2.- | LR027880_1_1038 or LR027880_1_2949 or LR027880_1_2993 | -
Cobalt-ABC transport | H2O [cytosol] + ATP [cytosol] + Co2+ [extracellular space] -> Phosphate [cytosol] + H+ [cytosol] + ADP [cytosol] + Co2+ [cytosol] | several | - | LR027880_1_1207 or LR027880_1_1343 or LR027880_1_1507 or LR027880_1_1508 or LR027880_1_1572 or LR027880_1_176 or LR027880_1_2068 or LR027880_1_2298 or LR027880_1_2300 or LR027880_1_3723 or LR027880_1_3724 or LR027880_1_801 or LR027880_1_802 | -
Cobalt (Co+2) ABC transporter (periplasm) | H2O [cytosol] + ATP [cytosol] + Co2+ [cytosol] -> Phosphate [cytosol] + H+ [cytosol] + ADP [cytosol] + Co2+ [extracellular space] | several | - | LR027880_1_1207 or LR027880_1_1343 or LR027880_1_1507 or LR027880_1_1508 or LR027880_1_1572 or LR027880_1_176 or LR027880_1_2068 or LR027880_1_2298 or LR027880_1_2300 or LR027880_1_3723 or LR027880_1_3724 or LR027880_1_801 or LR027880_1_802 | -
cobalt (Co+2) transport out via proton antiport (periplasm) | Co2+ [cytosol] + 2 H+ [extracellular space] <-> 2 H+ [cytosol] + Co2+ [extracellular space] | several | - | LR027880_1_821 | -
Cobaltochelatase | Precorrin 2 + Co2+ -> 3 H+ + Cobalt-precorrin 2 | cytosol | 4.99.1.3 | - | -
Cobalt-precorrin-2 C(20)-methyltransferase | S-Adenosyl-L-methionine + Cobalt-precorrin 2 -> H+ + S-Adenosyl-homocysteine + Cobalt-precorrin 3 | cytosol | 2.1.1.151 | - | -
nickel transport via ABC system | H2O [cytosol] + ATP [cytosol] + Ni2+ [extracellular space] -> Phosphate [cytosol] + H+ [cytosol] + ADP [cytosol] + Ni2+ [cytosol] | several | 3.6.3.24, 7.2.2.i | LR027880_1_1207 or LR027880_1_1343 or LR027880_1_1507 or LR027880_1_1508 or LR027880_1_1572 or LR027880_1_176 or LR027880_1_2068 or LR027880_1_2300 or LR027880_1_3723 or LR027880_1_3724 or LR027880_1_801 or LR027880_1_802 | -
Nickle (Ni+2) ABC transporter (periplasm) | H2O [cytosol] + ATP [cytosol] + Ni2+ [cytosol] -> Phosphate [cytosol] + H+ [cytosol] + ADP [cytosol] + Ni2+ [extracellular space] | several | - | LR027880_1_1207 or LR027880_1_1343 or LR027880_1_1507 or LR027880_1_1508 or LR027880_1_1572 or LR027880_1_176 or LR027880_1_2068 or LR027880_1_2300 or LR027880_1_3723 or LR027880_1_3724 or LR027880_1_801 or LR027880_1_802 | -
nickle (Ni+2) transport out via proton antiport (periplasm) | Ni2+ [cytosol] + 2 H+ [extracellular space] <-> 2 H+ [cytosol] + Ni2+ [extracellular space] | several | - | LR027880_1_821 | -
ATP phosphohydrolase (polar-amino-acid-importing) | H2O [cytosol] + ATP [cytosol] + L-Cysteine [extracellular space] -> Phosphate [cytosol] + H+ [cytosol] + ADP [cytosol] + L-Cysteine [cytosol] | several | 3.6.3.21 | LR027880_1_199 or LR027880_1_2337 or LR027880_1_3012 | -
L-cysteine export via ABC system (cytoplasm to periplasm) | H2O [cytosol] + ATP [cytosol] + L-Cysteine [cytosol] -> Phosphate [cytosol] + H+ [cytosol] + ADP [cytosol] + L-Cysteine [extracellular space] | several | - | LR027880_1_199 or LR027880_1_2337 or LR027880_1_3012 | -
L-asparagine transport in via proton symport | H+ [extracellular space] + L-Asparagine [extracellular space] <-> H+ [cytosol] + L-Asparagine [cytosol] | several | - | LR027880_1_1203 or LR027880_1_3320 | -
L-asparagine transport in via proton antiport (vacuolar) | L-Asparagine [cytosol] + H+ [extracellular space] -> H+ [cytosol] + L-Asparagine [extracellular space] | several | - | LR027880_1_1203 or LR027880_1_3320 | -
L-asparagine transport via ABC system (periplasm) | H2O [cytosol] + ATP [cytosol] + L-Asparagine [extracellular space] -> Phosphate [cytosol] + H+ [cytosol] + ADP [cytosol] + L-Asparagine [cytosol] | several | 3.6.3.21 | LR027880_1_199 or LR027880_1_3012 | -
calcium efflux  via ABC system | H2O [cytosol] + ATP [cytosol] + Ca2+ [cytosol] -> Phosphate [cytosol] + H+ [cytosol] + ADP [cytosol] + Ca2+ [extracellular space] | several | 3.6.3.-, 3.6.3.8, 7.2.2.h | LR027880_1_2147 or LR027880_1_2300 or LR027880_1_3365 or LR027880_1_3437 | -
calcium transport via ABC system | H2O [cytosol] + ATP [cytosol] + Ca2+ [extracellular space] -> Phosphate [cytosol] + H+ [cytosol] + ADP [cytosol] + Ca2+ [cytosol] | several | 3.6.3.- | LR027880_1_2147 or LR027880_1_2300 or LR027880_1_3365 or LR027880_1_3437 | -
Cadmium-translocating P-type ATPase | H2O [cytosol] + ATP [cytosol] + Cd2+ [cytosol] -> Phosphate [cytosol] + H+ [cytosol] + ADP [cytosol] + Cd2+ [extracellular space] | several | 3.6.3.3, 3.6.3.46, 3.A.3.-.- | LR027880_1_176 or LR027880_1_2298 or LR027880_1_2300 or LR027880_1_3365 or LR027880_1_3437 | -
cadmium (Cd+2) transport out via proton antiport (periplasm) | H+ [extracellular space] + Cd2+ [cytosol] <-> H+ [cytosol] + Cd2+ [extracellular space] | several | - | - | -
cadmium transport in via ABC system | H2O [cytosol] + ATP [cytosol] + Cd2+ [extracellular space] -> Phosphate [cytosol] + H+ [cytosol] + ADP [cytosol] + Cd2+ [cytosol] | several | - | LR027880_1_176 or LR027880_1_2298 or LR027880_1_2300 or LR027880_1_3365 or LR027880_1_3437 | -
Copper-transporting ATPase | H2O [cytosol] + ATP [cytosol] + Cu2+ [cytosol] -> Phosphate [cytosol] + H+ [cytosol] + ADP [cytosol] + Cu2+ [extracellular space] | several | 3.6.3.-, 3.6.3.4, 3.A.3.-.- | LR027880_1_176 or LR027880_1_2298 or LR027880_1_2300 | -
Copper transport via ABC system | H2O [cytosol] + ATP [cytosol] + Cu2+ [extracellular space] -> Phosphate [cytosol] + H+ [cytosol] + ADP [cytosol] + Cu2+ [cytosol] | several | - | LR027880_1_176 or LR027880_1_2298 or LR027880_1_2300 | -
copper transport out via proton antiport | H+ [extracellular space] + Cu2+ [cytosol] <-> H+ [cytosol] + Cu2+ [extracellular space] | several | - | - | -